Fructose and mannose metabolism in Rhodomicrobium sp R RK 3
Subsystem of EMBL GEMs Rhodomicrobium sp R RK 3, a genome-scale metabolic model of Rhodomicrobium sp R RK 3. It holds 4 reactions and 3 genes.
The model file names no subsystems; reactions are grouped by the subsystem or pathway that their identifiers have in BiGG, VMH, KEGG or MetaCyc, so a group may be only a fragment of its pathway.

1. D Fructose 1 phosphate D glyceraldehyde 3 phosphate lyase, EC 4.1.2.13
   D-Fructose 1-phosphate <-> Dihydroxyacetone phosphate + D-Glyceraldehyde  (cytosol)
   Genes: WP_088348712.1

2. Mannose 1 phosphate guanylyltransferase, EC 2.7.7.13
   GTP + H+ + D-Mannose 1-phosphate -> GDP-D-mannose + Diphosphate  (cytosol)
   Genes: WP_088342832.1

3. L-rhamnose transport via proton symport
   H+ [extracellular space] + L-Rhamnose [extracellular space] -> H+ [cytosol] + L-Rhamnose [cytosol]

4. D sorbitol dehydrogenase  D fructose producing, EC 1.1.1.15
   Nicotinamide adenine dinucleotide + D-Sorbitol -> D-Fructose + H+ + Nicotinamide adenine dinucleotide - reduced  (cytosol)
   Genes: WP_088348477.1